Lactobacillus paracasei strain 1316.rep2_LPAR (Tjmoutinho/Lactobacillus): Carbon fixation in photosynthetic organisms
Organism: Lacticaseibacillus paracasei
3 reactions and 3 genes.
The model file names no subsystems; reactions are grouped by the subsystem or pathway that their identifiers have in BiGG, VMH, KEGG or MetaCyc, so a group may be only a fragment of its pathway.

1. Sedoheptulose 1,7-bisphosphate D-glyceraldehyde-3-phosphate-lyase, EC 4.1.2.-, 4.1.2.13
   Sedoheptulose 1,7-bisphosphate <=> Glycerone-phosphate + D-Erythrose4-phosphate  (cytosol)
   Genes: 1597_._18_._peg_._2554

2. Sedoheptulose 1,7-bisphosphate 1-phosphohydrolase, EC 3.1.3.11, 3.1.3.37
   H2O + Sedoheptulose 1,7-bisphosphate => Phosphate + Sedoheptulose7-phosphate  (cytosol)
   Genes: 1597_._18_._peg_._2368

3. D-fructose-6-phosphate D-erythrose-4-phosphate-lyase (adding phosphate; acetyl-phosphate-forming), EC 4.1.2.22
   Phosphate + D-fructose-6-phosphate => H2O + Acetylphosphate + D-Erythrose4-phosphate  (cytosol)
   Genes: 1597_._18_._peg_._569

Genes: 1597_._18_._peg_._2554, 1597_._18_._peg_._2368, 1597_._18_._peg_._569